Pseudomonas_syringae_pv__syringae_B728a_SEED_model (roschlec/phdproject): Naphthalene degradation
Organism: Pseudomonas syringae
7 reactions and 11 genes.
The model file names no subsystems; reactions are grouped by the subsystem or pathway that their identifiers have in BiGG, VMH, KEGG or MetaCyc, so a group may be only a fragment of its pathway.

- H2O + NAD + 3-Methylsalicylaldehyde <-> NADH + 2 H+ + 3-Methylsalicylate in the cytosol_0. rxn04723 (EC 1.2.1.-), encoded by fig|205918.64.peg.1675 or fig|205918.64.peg.3914 or fig|205918.64.peg.2001.
- NAD + (2-Naphthyl)methanol <-> NADH + H+ + 2-Naphthaldehyde in the cytosol_0. 2 naphthylmethanol NAD plus oxidoreductase (EC 1.1.1.1), encoded by fig|205918.64.peg.2636 or fig|205918.64.peg.2790 or fig|205918.64.peg.1166 or fig|205918.64.peg.2461 or fig|205918.64.peg.2945 or fig|205918.64.peg.4064 or fig|205918.64.peg.2006 or fig|205918.64.peg.2779.
- H2O + NAD + 2-Naphthaldehyde <-> NADH + 2 H+ + 2-Naphthoic acid in the cytosol_0. rxn04737 (EC 1.2.1.-), encoded by fig|205918.64.peg.2001 or fig|205918.64.peg.3914 or fig|205918.64.peg.1675.
- H2O + NAD + Salicylaldehyde <-> NADH + 2 H+ + SALC in the cytosol_0. salicylaldehyde:NAD+ oxidoreductase (EC 1.2.1.-, 1.2.1.65), encoded by fig|205918.64.peg.2001 or fig|205918.64.peg.3914 or fig|205918.64.peg.1675.
- NAD + 1-Naphthalenemethanol <-> NADH + H+ + 1-Naphthaldehyde in the cytosol_0. 1 hydroxymethylnaphthalene NAD plus oxidoreductase (EC 1.1.1.1), encoded by fig|205918.64.peg.2945 or fig|205918.64.peg.2006 or fig|205918.64.peg.4064 or fig|205918.64.peg.2779 or fig|205918.64.peg.2461 or fig|205918.64.peg.1166 or fig|205918.64.peg.2636 or fig|205918.64.peg.2790.
- H2O + NAD + 1-Naphthaldehyde <-> NADH + 2 H+ + 1-Naphthoic acid in the cytosol_0. rxn04727 (EC 1.2.1.-), encoded by fig|205918.64.peg.2001 or fig|205918.64.peg.3914 or fig|205918.64.peg.1675.
- H2O + NAD + 4-Hydroxymethylsalicylaldehyde <-> NADH + 2 H+ + 4-Hydroxymethylsalicylate in the cytosol_0. rxn04744 (EC 1.2.1.-), encoded by fig|205918.64.peg.1675 or fig|205918.64.peg.2001 or fig|205918.64.peg.3914.